Pathway: Biosynthesis of cofactors - Proteus appendicitidis (part 1 of 2)
KEGG pathway papp01240
Organism: Proteus appendicitidis (Prokaryotes > Bacteria > Enterobacteria > Proteus)
Projected from a reference pathway through KEGG orthologs, so not all of it need apply to this organism.
Only part of this genome's gene assignments is listed here.
Class: Pathway map

Heme biosynthesis, plants and bacteria, glutamate => heme (module M00121, complete in this genome)
1) L-Glutamate => L-Glutamyl-tRNA(Glu). tRNA(Glu) + L-Glutamate + ATP <=> L-Glutamyl-tRNA(Glu) + Diphosphate + AMP (R05578, EC 6.1.1.17). Catalysed by glutamyl-tRNA synthetase: gltX (QQS39_12825).
2) L-Glutamyl-tRNA(Glu) => (S)-4-Amino-5-oxopentanoate. L-Glutamyl-tRNA(Glu) + NADPH + H+ <=> (S)-4-Amino-5-oxopentanoate + tRNA(Glu) + NADP+ (R04109, EC 1.2.1.70). Catalysed by glutamyl-tRNA reductase: hemA (QQS39_10240).
3) (S)-4-Amino-5-oxopentanoate => 5-Aminolevulinate. 5-Aminolevulinate <=> (S)-4-Amino-5-oxopentanoate (R02272, EC 5.4.3.8). Catalysed by glutamate-1-semialdehyde 2,1-aminomutase: hemL (QQS39_04230).
4) 5-Aminolevulinate => Porphobilinogen. 2 5-Aminolevulinate <=> Porphobilinogen + 2 H2O (R00036, EC 4.2.1.24). Catalysed by porphobilinogen synthase: hemB (QQS39_10490).
5) Porphobilinogen => Hydroxymethylbilane. 4 Porphobilinogen + H2O <=> Hydroxymethylbilane + 4 Ammonia (R00084, EC 2.5.1.61). Catalysed by hydroxymethylbilane synthase: hemC (QQS39_01250).
6) Hydroxymethylbilane => Uroporphyrinogen III. Hydroxymethylbilane <=> Uroporphyrinogen III + H2O (R03165, EC 4.2.1.75). Catalysed by uroporphyrinogen-III synthase: hemD (QQS39_01245).
7) Uroporphyrinogen III => Coproporphyrinogen III. Uroporphyrinogen III <=> Coproporphyrinogen III + 4 CO2 (R03197, EC 4.1.1.37). Catalysed by uroporphyrinogen decarboxylase: hemE (QQS39_17030).
8) Coproporphyrinogen III => Protoporphyrinogen IX. Coproporphyrinogen III + Oxygen <=> Protoporphyrinogen IX + 2 CO2 + 2 H2O (R03220, EC 1.3.3.3). Catalysed by coproporphyrinogen III oxidase: hemF (QQS39_12940). Alternatively: Coproporphyrinogen III + 2 S-Adenosyl-L-methionine <=> Protoporphyrinogen IX + 2 CO2 + 2 L-Methionine + 2 5'-Deoxyadenosine (R06895, EC 1.3.98.3). Catalysed by oxygen-independent coproporphyrinogen III oxidase: hemN (QQS39_17555).
9) Protoporphyrinogen IX => Protoporphyrin. Protoporphyrinogen IX + 3 Quinone <=> Protoporphyrin + 3 Hydroquinone (R09489, EC 1.3.5.3). Catalysed by menaquinone-dependent protoporphyrinogen oxidase: hemG (QQS39_02245).
10) Protoporphyrin => Heme. Protoporphyrin + Fe2+ <=> Heme + 2 H+ (R00310, EC 4.98.1.1). Catalysed by protoporphyrin/coproporphyrin ferrochelatase: hemH (QQS39_14645).

Pimeloyl-ACP biosynthesis, BioC-BioH pathway, malonyl-ACP => pimeloyl-ACP (module M00572, complete in this genome)
1) Malonyl-[acyl-carrier protein] => Malonyl-[acp] methyl ester. S-Adenosyl-L-methionine + Malonyl-[acyl-carrier protein] <=> S-Adenosyl-L-homocysteine + Malonyl-[acp] methyl ester (R09543, EC 2.1.1.197). Catalysed by malonyl-CoA O-methyltransferase: bioC (QQS39_05730).
2) Malonyl-[acp] methyl ester => 3-Ketoglutaryl-[acp] methyl ester. Malonyl-[acp] methyl ester + Malonyl-[acyl-carrier protein] <=> 3-Ketoglutaryl-[acp] methyl ester + CO2 + Acyl-carrier protein (R10115, EC 2.3.1.179, 2.3.1.41). Catalysed by 3-oxoacyl-[acyl-carrier-protein] synthase I: fabB (QQS39_12650); 3-oxoacyl-[acyl-carrier-protein] synthase II: fabF (QQS39_06975).
3) 3-Ketoglutaryl-[acp] methyl ester => 3-Hydroxyglutaryl-[acp] methyl ester. 3-Ketoglutaryl-[acp] methyl ester + NADPH + H+ <=> 3-Hydroxyglutaryl-[acp] methyl ester + NADP+ (R10116, EC 1.1.1.100). Catalysed by 3-oxoacyl-[acyl-carrier protein] reductase: fabG (QQS39_06965).
4) 3-Hydroxyglutaryl-[acp] methyl ester => Enoylglutaryl-[acp] methyl ester. 3-Hydroxyglutaryl-[acp] methyl ester <=> Enoylglutaryl-[acp] methyl ester + H2O (R10117, EC 4.2.1.59). Catalysed by 3-hydroxyacyl-[acyl-carrier-protein] dehydratase: fabZ (QQS39_05860), fabZ (QQS39_15055).
5) Enoylglutaryl-[acp] methyl ester => Glutaryl-[acp] methyl ester. Enoylglutaryl-[acp] methyl ester + NADPH + H+ <=> Glutaryl-[acp] methyl ester + NADP+ (R10118, EC 1.3.1.10). Catalysed by enoyl-[acyl-carrier protein] reductase I: fabI (QQS39_08325).
6) Glutaryl-[acp] methyl ester => 3-Ketopimeloyl-[acp] methyl ester. Glutaryl-[acp] methyl ester + Malonyl-[acyl-carrier protein] <=> 3-Ketopimeloyl-[acp] methyl ester + CO2 + Acyl-carrier protein (R10119, EC 2.3.1.179, 2.3.1.41). Catalysed by 3-oxoacyl-[acyl-carrier-protein] synthase I: fabB; 3-oxoacyl-[acyl-carrier-protein] synthase II: fabF.
7) 3-Ketopimeloyl-[acp] methyl ester => 3-Hydroxypimeloyl-[acp] methyl ester. 3-Ketopimeloyl-[acp] methyl ester + NADPH + H+ <=> 3-Hydroxypimeloyl-[acp] methyl ester + NADP+ (R10120, EC 1.1.1.100). Catalysed by 3-oxoacyl-[acyl-carrier protein] reductase: fabG.
8) 3-Hydroxypimeloyl-[acp] methyl ester => Enoylpimeloyl-[acp] methyl ester. 3-Hydroxypimeloyl-[acp] methyl ester <=> Enoylpimeloyl-[acp] methyl ester + H2O (R10121, EC 4.2.1.59). Catalysed by 3-hydroxyacyl-[acyl-carrier-protein] dehydratase: fabZ.
9) Enoylpimeloyl-[acp] methyl ester => Pimeloyl-[acyl-carrier protein] methyl ester. Enoylpimeloyl-[acp] methyl ester + NADPH + H+ <=> Pimeloyl-[acyl-carrier protein] methyl ester + NADP+ (R10122, EC 1.3.1.10). Catalysed by enoyl-[acyl-carrier protein] reductase I: fabI.
10) Pimeloyl-[acyl-carrier protein] methyl ester => Pimeloyl-[acyl-carrier protein]. Pimeloyl-[acyl-carrier protein] methyl ester + H2O <=> Pimeloyl-[acyl-carrier protein] + Methanol (R09725, EC 3.1.1.85). Catalysed by pimeloyl-[acyl-carrier protein] methyl ester esterase: bioH (QQS39_17760).

Ubiquinone biosynthesis, prokaryotes, chorismate (+ polyprenyl-PP) => ubiquinol (module M00117, complete in this genome)
1) Chorismate <=> 4-Hydroxybenzoate. 4-Hydroxybenzoate + Pyruvate <=> Chorismate (R01302, EC 4.1.3.40). Catalysed by chorismate lyase: ubiC (QQS39_16895).
2) 4-Hydroxybenzoate + all-trans-Polyprenyl diphosphate => 4-Hydroxy-3-polyprenylbenzoate. all-trans-Polyprenyl diphosphate + 4-Hydroxybenzoate <=> 4-Hydroxy-3-polyprenylbenzoate + Diphosphate (R05000, EC 2.5.1.39). Catalysed by 4-hydroxybenzoate polyprenyltransferase: ubiA (QQS39_16890).
3) 4-Hydroxy-3-polyprenylbenzoate => 2-Polyprenylphenol. 2-Polyprenylphenol + CO2 <=> 4-Hydroxy-3-polyprenylbenzoate (R04985, EC 4.1.1.98). Catalysed by 4-hydroxy-3-polyprenylbenzoate decarboxylase: ubiD (QQS39_02210).
4) 2-Polyprenylphenol => 2-Polyprenyl-6-hydroxyphenol. 2-Polyprenylphenol + NADPH + H+ + Oxygen <=> 2-Polyprenyl-6-hydroxyphenol + NADP+ + H2O (R08768, EC 1.14.13.240). Catalysed by 2-polyprenylphenol 6-hydroxylase: ubiI (QQS39_13630).
5) 2-Polyprenyl-6-hydroxyphenol => 2-Polyprenyl-6-methoxyphenol. 2-Polyprenyl-6-hydroxyphenol + S-Adenosyl-L-methionine <=> 2-Polyprenyl-6-methoxyphenol + S-Adenosyl-L-homocysteine (R08769, EC 2.1.1.222). Catalysed by 2-polyprenyl-6-hydroxyphenyl methylase / 3-demethylubiquinone-9 3-methyltransferase: ubiG (QQS39_12350).
6) 2-Polyprenyl-6-methoxyphenol => 2-Methoxy-6-all-trans-polyprenyl-1,4-benzoquinol. 2-Polyprenyl-6-methoxyphenol + Oxygen <=> 2-Methoxy-6-all-trans-polyprenyl-1,4-benzoquinol + H2O (R12658, EC 1.14.13.-). Catalysed by 2-octaprenyl-6-methoxyphenol hydroxylase: ubiH (QQS39_13635).
7) 2-Methoxy-6-all-trans-polyprenyl-1,4-benzoquinol => 5-Methoxy-2-methyl-3-(all-trans-polyprenyl)benzene-1,4-diol. S-Adenosyl-L-methionine + 2-Methoxy-6-all-trans-polyprenyl-1,4-benzoquinol <=> S-Adenosyl-L-homocysteine + 5-Methoxy-2-methyl-3-(all-trans-polyprenyl)benzene-1,4-diol (R09737, EC 2.1.1.201). Catalysed by demethylmenaquinone methyltransferase / 2-methoxy-6-polyprenyl-1,4-benzoquinol methylase: ubiE (QQS39_02170).
8) 5-Methoxy-2-methyl-3-(all-trans-polyprenyl)benzene-1,4-diol => 3-Demethylubiquinol. 5-Methoxy-2-methyl-3-(all-trans-polyprenyl)benzene-1,4-diol + Reduced acceptor + Oxygen <=> 3-Demethylubiquinol + Acceptor + H2O (R12067, EC 1.14.99.60). Catalysed by 3-demethoxyubiquinol 3-hydroxylase: ubiF (QQS39_05285).
9) 3-Demethylubiquinol => Ubiquinol. S-Adenosyl-L-methionine + 3-Demethylubiquinol <=> S-Adenosyl-L-homocysteine + Ubiquinol (R12657, EC 2.1.1.64). Catalysed by 2-polyprenyl-6-hydroxyphenyl methylase / 3-demethylubiquinone-9 3-methyltransferase: ubiG.

Tetrahydrofolate biosynthesis, GTP => THF (module M00126, complete in this genome)
1) GTP => Formamidopyrimidine nucleoside triphosphate. GTP + H2O <=> Formamidopyrimidine nucleoside triphosphate (R00428, EC 3.5.4.16). Catalysed by GTP cyclohydrolase IA: folE (QQS39_05920).
2) Formamidopyrimidine nucleoside triphosphate => 2,5-Diaminopyrimidine nucleoside triphosphate. Formamidopyrimidine nucleoside triphosphate + H2O <=> 2,5-Diaminopyrimidine nucleoside triphosphate + Formate (R05046, EC 3.5.4.16). Catalysed by GTP cyclohydrolase IA: folE.
3) 2,5-Diaminopyrimidine nucleoside triphosphate <=> 2,5-Diamino-6-(5'-triphosphoryl-3',4'-trihydroxy-2'-oxopentyl)-amino-4-oxopyrimidine (R05048, EC 3.5.4.16). Catalysed by GTP cyclohydrolase IA: folE.
4) 2,5-Diamino-6-(5'-triphosphoryl-3',4'-trihydroxy-2'-oxopentyl)-amino-4-oxopyrimidine => 7,8-Dihydroneopterin 3'-triphosphate. 7,8-Dihydroneopterin 3'-triphosphate + H2O <=> 2,5-Diamino-6-(5'-triphosphoryl-3',4'-trihydroxy-2'-oxopentyl)-amino-4-oxopyrimidine (R04639, EC 3.5.4.16). Catalysed by GTP cyclohydrolase IA: folE.
5) 7,8-Dihydroneopterin 3'-triphosphate => Dihydroneopterin phosphate. 7,8-Dihydroneopterin 3'-triphosphate + H2O <=> Dihydroneopterin phosphate + Diphosphate (R04638, EC 3.6.1.67). Catalysed by dihydroneopterin triphosphate diphosphatase: nudB (QQS39_10095).
6) Dihydroneopterin phosphate => 7,8-Dihydroneopterin. Reaction R04621.
  Alternative to steps 5-6: 7,8-Dihydroneopterin 3'-triphosphate => 7,8-Dihydroneopterin. 7,8-Dihydroneopterin 3'-triphosphate + 3 H2O <=> 7,8-Dihydroneopterin + 3 Orthophosphate (R04620, EC 3.1.3.1). Catalysed by alkaline phosphatase: phoA (QQS39_15985).
7) 7,8-Dihydroneopterin => 6-(Hydroxymethyl)-7,8-dihydropterin. 7,8-Dihydroneopterin <=> Glycolaldehyde + 6-(Hydroxymethyl)-7,8-dihydropterin (R03504, EC 4.1.2.25). Catalysed by 7,8-dihydroneopterin aldolase/epimerase/oxygenase: folB (QQS39_15505).
8) 6-(Hydroxymethyl)-7,8-dihydropterin => 6-Hydroxymethyl-7,8-dihydropterin diphosphate. ATP + 6-(Hydroxymethyl)-7,8-dihydropterin <=> AMP + 6-Hydroxymethyl-7,8-dihydropterin diphosphate (R03503, EC 2.7.6.3). Catalysed by 2-amino-4-hydroxy-6-hydroxymethyldihydropteridine diphosphokinase: folK (QQS39_04180).
9) From the product of step 7: 6-(Hydroxymethyl)-7,8-dihydropterin => Dihydropteroate. 6-(Hydroxymethyl)-7,8-dihydropterin + 4-Aminobenzoate <=> Dihydropteroate + H2O (R03066, EC 2.5.1.15). Catalysed by dihydropteroate synthase: folP (QQS39_01655).
10) From the product of step 8: 6-Hydroxymethyl-7,8-dihydropterin diphosphate => Dihydropteroate. 6-Hydroxymethyl-7,8-dihydropterin diphosphate + 4-Aminobenzoate <=> Diphosphate + Dihydropteroate (R03067, EC 2.5.1.15). Catalysed by dihydropteroate synthase: folP.
11) Dihydropteroate => Dihydrofolate. ATP + Dihydropteroate + L-Glutamate <=> ADP + Orthophosphate + Dihydrofolate (R02237, EC 6.3.2.12, 6.3.2.17). Catalysed by dihydrofolate synthase / folylpolyglutamate synthase: folC (QQS39_12610).
12) Dihydrofolate <=> Tetrahydrofolate. Tetrahydrofolate + NAD+ <=> Dihydrofolate + NADH + H+ (R00936, EC 1.5.1.3). Catalysed by dihydrofolate reductase: folA (QQS39_15365). Alternatively: Tetrahydrofolate + NADP+ <=> Dihydrofolate + NADPH + H+ (R00939, EC 1.5.1.3). Catalysed by dihydrofolate reductase: folA.

Siroheme biosynthesis, glutamyl-tRNA => siroheme (module M00846, complete in this genome)
1) L-Glutamyl-tRNA(Glu) => (S)-4-Amino-5-oxopentanoate. Reaction R04109 (hemA), as in step 2 of module M00121.
2) (S)-4-Amino-5-oxopentanoate => 5-Aminolevulinate. Reaction R02272 (hemL), as in step 3 of module M00121.
3) 5-Aminolevulinate => Porphobilinogen. Reaction R00036 (hemB), as in step 4 of module M00121.
4) Porphobilinogen => Hydroxymethylbilane. Reaction R00084 (hemC), as in step 5 of module M00121.
5) Hydroxymethylbilane => Uroporphyrinogen III. Reaction R03165 (hemD), as in step 6 of module M00121.
6) Uroporphyrinogen III => Precorrin 2. 2 S-Adenosyl-L-methionine + Uroporphyrinogen III <=> 2 S-Adenosyl-L-homocysteine + Precorrin 2 (R03194, EC 2.1.1.107). Catalysed by uroporphyrin-III C-methyltransferase / precorrin-2 dehydrogenase / sirohydrochlorin ferrochelatase: cysG (QQS39_10605), cysG (QQS39_14895); uroporphyrin-III C-methyltransferase: hemX (QQS39_01240).
7) Precorrin 2 => Sirohydrochlorin. Precorrin 2 + NAD+ <=> Sirohydrochlorin + NADH + H+ (R03947, EC 1.3.1.76). Catalysed by uroporphyrin-III C-methyltransferase / precorrin-2 dehydrogenase / sirohydrochlorin ferrochelatase: cysG.
8) Sirohydrochlorin => Siroheme. Siroheme + 2 H+ <=> Fe2+ + Sirohydrochlorin (R02864, EC 4.99.1.4). Catalysed by uroporphyrin-III C-methyltransferase / precorrin-2 dehydrogenase / sirohydrochlorin ferrochelatase: cysG.

Thiamine biosynthesis, prokaryotes, AIR (+ DXP/tyrosine) => TMP/TPP (module M00127, complete in this genome)
1) Sulfur-carrier protein => Adenylyl-[sulfur-carrier protein]. Sulfur-carrier protein + ATP <=> Adenylyl-[sulfur-carrier protein] + Diphosphate (R07459, EC 2.7.7.73). Catalysed by sulfur carrier protein ThiS adenylyltransferase: thiF (QQS39_17055).
2) Adenylyl-[sulfur-carrier protein] => Thiocarboxy-[sulfur-carrier protein]. [Enzyme]-S-sulfanylcysteine + Adenylyl-[sulfur-carrier protein] + Reduced acceptor <=> AMP + Thiocarboxy-[sulfur-carrier protein] + [Enzyme]-cysteine + Acceptor (R07461, EC 2.8.1.4). Catalysed by tRNA uracil 4-sulfurtransferase: thiI (QQS39_03650).
3) New starting compound: L-Tyrosine => Iminoglycine. L-Tyrosine + S-Adenosyl-L-methionine + Reduced acceptor <=> Iminoglycine + 4-Cresol + 5'-Deoxyadenosine + L-Methionine + Acceptor (R10246, EC 4.1.99.19). Catalysed by 2-iminoacetate synthase: thiH (QQS39_17070).
4) 1-Deoxy-D-xylulose 5-phosphate + Iminoglycine + Thiocarboxy-[sulfur-carrier protein] => 2-[(2R,5Z)-2-Carboxy-4-methylthiazol-5(2H)-ylidene]ethyl phosphate. Reaction R10247.
5) 2-[(2R,5Z)-2-Carboxy-4-methylthiazol-5(2H)-ylidene]ethyl phosphate => 2-(2-Carboxy-4-methylthiazol-5-yl)ethyl phosphate. Reaction R09977.
6) New starting compound: Aminoimidazole ribotide => 4-Amino-2-methyl-5-(phosphooxymethyl)pyrimidine. Aminoimidazole ribotide + S-Adenosyl-L-methionine <=> 4-Amino-2-methyl-5-(phosphooxymethyl)pyrimidine + 5'-Deoxyadenosine + L-Methionine + Formate + CO (R03472, EC 4.1.99.17). Catalysed by phosphomethylpyrimidine synthase: thiC (QQS39_17045).
7) 4-Amino-2-methyl-5-(phosphooxymethyl)pyrimidine => 4-Amino-5-hydroxymethyl-2-methylpyrimidine diphosphate. ATP + 4-Amino-2-methyl-5-(phosphooxymethyl)pyrimidine <=> ADP + 4-Amino-5-hydroxymethyl-2-methylpyrimidine diphosphate (R04509, EC 2.7.4.7). Catalysed by hydroxymethylpyrimidine/phosphomethylpyrimidine kinase: thiD (QQS39_11260).
8) 4-Amino-5-hydroxymethyl-2-methylpyrimidine diphosphate + 2-(2-Carboxy-4-methylthiazol-5-yl)ethyl phosphate => Thiamin monophosphate. 4-Amino-5-hydroxymethyl-2-methylpyrimidine diphosphate + 2-(2-Carboxy-4-methylthiazol-5-yl)ethyl phosphate <=> Thiamin monophosphate + Diphosphate + CO2 (R10712, EC 2.5.1.3). Catalysed by thiamine-phosphate pyrophosphorylase: thiE (QQS39_17050).
9) Thiamin monophosphate => Thiamin diphosphate. ATP + Thiamin monophosphate <=> ADP + Thiamin diphosphate (R00617, EC 2.7.4.16). Catalysed by thiamine-monophosphate kinase: thiL (QQS39_03580).

Menaquinone biosynthesis, chorismate (+ polyprenyl-PP) => menaquinol (module M00116, complete in this genome)
1) Chorismate <=> Isochorismate. Reaction R01717.
2) Isochorismate => 2-Succinyl-5-enolpyruvyl-6-hydroxy-3-cyclohexene-1-carboxylate. Isochorismate + 2-Oxoglutarate <=> 2-Succinyl-5-enolpyruvyl-6-hydroxy-3-cyclohexene-1-carboxylate + CO2 (R08165, EC 2.2.1.9). Catalysed by 2-succinyl-5-enolpyruvyl-6-hydroxy-3-cyclohexene-1-carboxylate synthase: menD (QQS39_12410).
3) 2-Succinyl-5-enolpyruvyl-6-hydroxy-3-cyclohexene-1-carboxylate => (1R,6R)-6-Hydroxy-2-succinylcyclohexa-2,4-diene-1-carboxylate. 2-Succinyl-5-enolpyruvyl-6-hydroxy-3-cyclohexene-1-carboxylate <=> (1R,6R)-6-Hydroxy-2-succinylcyclohexa-2,4-diene-1-carboxylate + Pyruvate (R08166, EC 4.2.99.20). Catalysed by 2-succinyl-6-hydroxy-2,4-cyclohexadiene-1-carboxylate synthase: menH (QQS39_12405).
4) (1R,6R)-6-Hydroxy-2-succinylcyclohexa-2,4-diene-1-carboxylate => 2-Succinylbenzoate. 2-Succinylbenzoate + H2O <=> (1R,6R)-6-Hydroxy-2-succinylcyclohexa-2,4-diene-1-carboxylate (R04031, EC 4.2.1.113). Catalysed by o-succinylbenzoate synthase: menC (QQS39_12395).
5) 2-Succinylbenzoate => 2-Succinylbenzoyl-CoA. ATP + 2-Succinylbenzoate + CoA <=> AMP + Diphosphate + 2-Succinylbenzoyl-CoA (R04030, EC 6.2.1.26). Catalysed by o-succinylbenzoate---CoA ligase: menE (QQS39_12390).
6) 2-Succinylbenzoyl-CoA => 1,4-Dihydroxy-2-naphthoyl-CoA. 2-Succinylbenzoyl-CoA <=> 1,4-Dihydroxy-2-naphthoyl-CoA + H2O (R07263, EC 4.1.3.36). Catalysed by naphthoate synthase: menB (QQS39_12400).
7) 1,4-Dihydroxy-2-naphthoyl-CoA => 1,4-Dihydroxy-2-naphthoate. 1,4-Dihydroxy-2-naphthoyl-CoA + H2O <=> 1,4-Dihydroxy-2-naphthoate + CoA (R07262, EC 3.1.2.28). Catalysed by 1,4-dihydroxy-2-naphthoyl-CoA hydrolase: menI (QQS39_07880).
8) 1,4-Dihydroxy-2-naphthoate + all-trans-Polyprenyl diphosphate => Demethylmenaquinol. Reaction R10757.
9) Demethylmenaquinol => Menaquinol. Demethylmenaquinol + S-Adenosyl-L-methionine <=> Menaquinol + S-Adenosyl-L-homocysteine (R09736, EC 2.1.1.163). Catalysed by demethylmenaquinone methyltransferase / 2-methoxy-6-polyprenyl-1,4-benzoquinol methylase: ubiE.

Pyridoxal phosphate biosynthesis, erythrose-4P => pyridoxal-P (module M00124, complete in this genome)
1) D-Erythrose 4-phosphate <=> 4-Phospho-D-erythronate. D-Erythrose 4-phosphate + NAD+ + H2O <=> 4-Phospho-D-erythronate + NADH + H+ (R01825, EC 1.2.1.72). Catalysed by D-erythrose 4-phosphate dehydrogenase: epd (QQS39_04345).
2) 4-Phospho-D-erythronate <=> 2-Oxo-3-hydroxy-4-phosphobutanoate. 4-Phospho-D-erythronate + NAD+ <=> 2-Oxo-3-hydroxy-4-phosphobutanoate + NADH + H+ (R04210, EC 1.1.1.290). Catalysed by erythronate-4-phosphate dehydrogenase: pdxB (QQS39_12635).
3) 2-Oxo-3-hydroxy-4-phosphobutanoate <=> O-Phospho-4-hydroxy-L-threonine. O-Phospho-4-hydroxy-L-threonine + 2-Oxoglutarate <=> 2-Oxo-3-hydroxy-4-phosphobutanoate + L-Glutamate (R05085, EC 2.6.1.52). Catalysed by phosphoserine aminotransferase: serC (QQS39_06295).
4) O-Phospho-4-hydroxy-L-threonine => 2-Amino-3-oxo-4-phosphonooxybutyrate. O-Phospho-4-hydroxy-L-threonine + NAD+ <=> 2-Amino-3-oxo-4-phosphonooxybutyrate + NADH + H+ (R05681, EC 1.1.1.262). Catalysed by 4-hydroxythreonine-4-phosphate dehydrogenase: pdxA (QQS39_15345).
5) 2-Amino-3-oxo-4-phosphonooxybutyrate => 3-Amino-2-oxopropyl phosphate. 2-Amino-3-oxo-4-phosphonooxybutyrate <=> 3-Amino-2-oxopropyl phosphate + CO2 (R07406, EC 1.1.1.262). Catalysed by 4-hydroxythreonine-4-phosphate dehydrogenase: pdxA.
6) 3-Amino-2-oxopropyl phosphate => Pyridoxine phosphate. 3-Amino-2-oxopropyl phosphate + 1-Deoxy-D-xylulose 5-phosphate <=> Pyridoxine phosphate + Orthophosphate + 2 H2O (R05838, EC 2.6.99.2). Catalysed by pyridoxine 5-phosphate synthase: pdxJ (QQS39_13180).
7) Pyridoxine phosphate => Pyridoxal phosphate. Pyridoxine phosphate + Oxygen <=> Hydrogen peroxide + Pyridoxal phosphate (R00278, EC 1.4.3.5). Catalysed by pyridoxamine 5'-phosphate oxidase: pdxH (QQS39_08300).
